Escherichia_albertii_Metacyc (JunGeng/Microbiota-D3): L-ornithine biosynthesis I
Organism: Escherichia albertii
5 reactions and 7 genes.

1. acetylornithine aminotransferase;acetylornithine transaminase;N-acetylornithine aminotransferase (ACETYLORNTRANSAM-RXN), EC 2.6.1.11
   2-oxoglutarate + N-acetyl-L-ornithine <-> N-acetyl-L-glutamate 5-semialdehyde + L-glutamate  (system)
   Genes: WP_044707833.1 or WP_044709570.1 or WP_113622714.1

2. N-acetyl-gamma-glutamyl-phosphate reductase;N-acetylglutamylphosphate reductase (N-ACETYLGLUTPREDUCT-RXN), EC 1.2.1.38
   N-acetyl-L-glutamate 5-semialdehyde + NADP+ + phosphate <-> N-acetylglutamyl-phosphate + NADPH + H+  (system)
   Genes: WP_044713880.1

3. acetylglutamate kinase (ACETYLGLUTKIN-RXN), EC 2.7.2.8
   N-acetyl-L-glutamate + ATP <-> ADP + N-acetylglutamyl-phosphate  (system)
   Genes: WP_059217448.1

4. acetylglutamate synthase;N-acetylglutamate synthase;L-glutamate N-acetyltransferase (N-ACETYLTRANSFER-RXN), EC 2.3.1.1
   acetyl-CoA + L-glutamate <-> N-acetyl-L-glutamate + coenzyme A + H+  (system)
   Genes: WP_059239067.1

5. N-acetylornithinase;acetylornithine deacetylase (ACETYLORNDEACET-RXN), EC 3.5.1.16
   N-acetyl-L-ornithine + H2O <-> acetate + L-ornithine  (system)
   Genes: WP_113623011.1

Genes: WP_044707833.1, WP_044709570.1, WP_113622714.1, WP_113623011.1, WP_059217448.1, WP_059239067.1, WP_044713880.1